L-aspartate degradation I in Nostoc punctiforme
Subsystem of Nostoc-punctiforme (paromita98/RECONSTRUCTION-OF-GENOME-SCALE-METABOLIC-MODEL), a genome-scale metabolic model of Nostoc punctiforme. It holds 7 reactions and 3 genes.

1. L-Aspartate:2-oxoglutarate aminotransferase (rxn00260_c0), EC 2.6.1.1
   2-Oxoglutarate + L-Aspartate <-> L-Glutamate + Oxaloacetate  (cytosol)
   Genes: NC_010628_1_241149_239992
   KEGG R00355; MetaNetX MNXR96079

2. L-Phenylalanine:2-oxoglutarate aminotransferase (rxn00493_c0), EC 2.6.1.1, 2.6.1.57, 2.6.1.27
   2-Oxoglutarate + L-Phenylalanine <-> L-Glutamate + Phenylpyruvate  (cytosol)
   Genes: NC_010628_1_241149_239992 or NC_010628_1_4978524_4977415
   MetaNetX MNXR102631

3. L-Tyrosine:2-oxoglutarate aminotransferase (rxn00527_c0), EC 2.6.1.1
   2-Oxoglutarate + L-Tyrosine <-> L-Glutamate + p-hydroxyphenylpyruvate  (cytosol)
   Genes: NC_010628_1_241149_239992 or NC_010628_1_4978524_4977415
   KEGG R00734; MetaNetX MNXR105000

4. L-Cysteine:2-oxoglutarate aminotransferase (rxn00647_c0), EC 2.6.1.1
   2-Oxoglutarate + L-Cysteine <-> L-Glutamate + Mercaptopyruvate  (cytosol)
   Genes: NC_010628_1_241149_239992 or NC_010628_1_5222680_5223762
   KEGG R00895, R00896; MetaNetX MNXR96990

5. L-Cysteate:2-oxoglutarate aminotransferase (rxn01757_c0), EC 2.6.1.1
   2-Oxoglutarate + L-Cysteate <-> L-Glutamate + 3-Sulfopyruvate  (cytosol)
   Genes: NC_010628_1_241149_239992
   KEGG R02433; MetaNetX MNXR95161

6. 3-Sulfino-L-alanine:2-oxoglutarate aminotransferase (rxn01906_c0), EC 2.6.1.1
   2-Oxoglutarate + 3-Sulfinoalanine <-> L-Glutamate + 3-Sulfinopyruvate  (cytosol)
   Genes: NC_010628_1_241149_239992
   KEGG R02619; MetaNetX MNXR107620

7. L-erythro-4-Hydroxyglutamate:2-oxoglutarate aminotransferase (rxn15507_c0), EC 2.6.1.1
   2-Oxoglutarate + (2S,4R)-2-amino-4-hydroxypentanedioate <-> L-Glutamate + (2R)-2-hydroxy-4-oxopentanedioate  (cytosol)
   Genes: NC_010628_1_241149_239992

Genes: NC_010628_1_241149_239992, NC_010628_1_4978524_4977415, NC_010628_1_5222680_5223762